Nicotinate and nicotinamide metabolism in Porphyromonas gingivalis
Subsystem of 837.134 (emmamglass/reconstructor), a genome-scale metabolic model of Porphyromonas gingivalis. It holds 16 reactions and 18 genes.
The model file names no subsystems; reactions are grouped by the subsystem or pathway that their identifiers have in BiGG, VMH, KEGG or MetaCyc, so a group may be only a fragment of its pathway.
Identifiers like pgn:PGN_1120 are KEGG genes, often of other species, which seem to stand in for this genome's matching genes.

reaction | equation | compartment | EC | gene rule | PMID
Nad(P)(+) Transhydrogenase (B-Specific) | NAD + NADPH <=> NADH + NADP | cytosol | 1.6.1.1, 1.6.1.2, 1.6.1.3 | pgn:PGN_1120 or pgn:PGN_1121 or pgi:PG_1332 | -
NAD diphosphatase | H2O + NAD => Nicotinamide ribonucleotide + AMP + 2 H+ | cytosol | 3.6.1.22, 3.6.1.9 | pbt:ING2E5B_0323 | -
Atp:Nicotinamide-Nucleotide Adenylyltransferase, Nucleus | ATP + Nicotinamide ribonucleotide <=> NAD + PPi | cytosol | 2.7.7.1, 2.7.7.18 | pgi:PG_0058 | -
Nicotinamide-D-ribonucleotide amidohydrolase | H2O + Nicotinamide ribonucleotide <=> NH3 + Nicotinate ribonucleotide | cytosol | 3.5.1.42 | pgi:PG_1725 | -
Deamino-NAD+ nucleotidohydrolase | Deamido-NAD + H2O <=> Nicotinate ribonucleotide + AMP + 2 H+ | cytosol | 3.6.1.22, 3.6.1.9 | pbt:ING2E5B_0323 | -
Atp:Nicotinamide-Nucleotide Adenylyltransferase, Nucleus | ATP + Nicotinate ribonucleotide => PPi + Deamido-NAD | cytosol | 2.7.7.1, 2.7.7.18 | pgi:PG_0058 | -
Nad(+) Synthase (Glutamine-Hydrolysing) | H2O + ATP + L-Glutamine + Deamido-NAD => NAD + PPi + AMP + L-Glutamate + 2 H+ | cytosol | 6.3.5.1 | pgi:PG_0531 | -
Nicotinate D-ribonucleotide phosphohydrolase | H2O + Nicotinate ribonucleotide => Nicotinate D-ribonucleoside + Phosphate | cytosol | 3.1.3.5 | csh:Closa_3590 or acra:BSY15_3570 or pgi:PG_2163 or bxy:BXY_10430 | -
Nicotinate D-ribonucleoside:orthophosphate ribosyltransferase | Nicotinate D-ribonucleoside + Phosphate <=> H+ + Niacin + Ribose 1-phosphate | cytosol | 2.4.2.1 | pgi:PG_0558 | -
Nicotinamidase | Nicotinamide + H2O <=> Niacin + NH3 | cytosol | 3.5.1.19, 3.5.1.4 | pgi:PG_0678 | -
Nicotinate Phosphoribosyltransferase | PPi + Nicotinate ribonucleotide <=> PRPP + Niacin | cytosol | 2.4.2.11 | pgi:PG_0057 | -
N-Ribosylnicotinamide:orthophosphate ribosyltransferase | Phosphate + N-Ribosylnicotinamide <=> H+ + Nicotinamide + Ribose 1-phosphate | cytosol | 2.4.2.1 | pgi:PG_0558 | -
Nicotinamide ribonucleotide phosphohydrolase | H2O + Nicotinamide ribonucleotide <=> N-Ribosylnicotinamide + Phosphate | cytosol | 3.1.3.5 | csh:Closa_3590 or acra:BSY15_3570 or pgi:PG_2163 or bxy:BXY_10430 | -
L-Aspartate Oxidase | O2 + L-Aspartate => H2O2 + Iminoaspartate | cytosol | 1.4.3.16 | pgi:PG_1576 | -
Quinolinate Synthase | Glycerone-phosphate + Iminoaspartate => Quinolinate + 2 H2O + Phosphate + H+ | cytosol | 2.5.1.72 | pgi:PG_1578 or saga:M5M_19155 | -
Rxnbwi-19.X | ATP + NAD <=> NADP + ADP + H+ | cytosol | 2.7.1.23 | pgi:PG_0629 | -

Genes: pgn:PGN_1120, pgn:PGN_1121, pgi:PG_1332, pgi:PG_1578, saga:M5M_19155, pgi:PG_0678, pbt:ING2E5B_0323, pgi:PG_0058, pgi:PG_1725, csh:Closa_3590, acra:BSY15_3570, pgi:PG_2163, bxy:BXY_10430, pgi:PG_0558, pgi:PG_0057, pgi:PG_1576, pgi:PG_0531, pgi:PG_0629